Arginine and proline metabolism in Xylella fastidiosa 9a5c
Subsystem of KBase model GCF_000006725.1, a genome-scale metabolic model of Xylella fastidiosa 9a5c. It holds 17 reactions and 12 genes.
The model file names no subsystems; reactions are grouped by the subsystem or pathway that their identifiers have in BiGG, VMH, KEGG or MetaCyc, so a group may be only a fragment of its pathway.

- 2-Oxoglutarate + N-Acetylornithine ⇌ L-Glutamate + 2-Acetamido-5-oxopentanoate in the cytosol. N2-Acetyl-L-ornithine:2-oxoglutarate aminotransferase (EC 2.6.1.11), encoded by XF_RS06015. KEGG R02283.
- ATP + L-Glutamate ⇌ ADP + L-Glutamyl 5-phosphate in the cytosol. ATP:L-glutamate 5-phosphotransferase (EC 2.7.2.11), encoded by XF_RS04300. KEGG R00239.
- NADPH + H+ + L-Glutamyl 5-phosphate → NADP + Phosphate + L-Glutamate5-semialdehyde in the cytosol. L-glutamate-5-semialdehyde:NADP+ 5-oxidoreductase (phosphorylating) (EC 1.2.1.41), encoded by XF_RS04305. KEGG R03313.
- L-Glutamate5-semialdehyde → H2O + H+ + 1-Pyrroline-5-carboxylate in the cytosol. L-glutamate 5-semialdehyde dehydratase (spontaneous), no gene assigned. KEGG R03314.
- NADP + L-Proline ⇌ NADPH + 2 H+ + 1-Pyrroline-5-carboxylate in the cytosol. L-Proline:NADP+ 5-oxidoreductase (EC 1.5.1.2), encoded by XF_RS11750. KEGG R01251.
- NAD + L-Proline ⇌ NADH + 2 H+ + 1-Pyrroline-5-carboxylate in the cytosol. L-Proline:NAD+ 5-oxidoreductase (EC 1.5.1.2), encoded by XF_RS11750. KEGG R01248.
- Acetyl-CoA + L-Glutamate → CoA + H+ + N-Acetyl-L-glutamate in the cytosol. Acetyl-CoA:L-glutamate N-acetyltransferase (EC 2.3.1.1), encoded by XF_RS01435. KEGG R00259.
- L-Glutamate + N-Acetylornithine ⇌ Ornithine + N-Acetyl-L-glutamate in the cytosol. N2-Acetyl-L-ornithine:L-glutamate N-acetyltransferase (EC 2.3.1.35), encoded by XF_RS01435. KEGG R02282.
- H2O + N-Acetylornithine ⇌ Acetate + Ornithine in the cytosol. N2-Acetyl-L-ornithine amidohydrolase (EC 3.5.1.14, 3.5.1.16), encoded by XF_RS04280. KEGG R00669.
- Ornithine + H+ → CO2 + Putrescine in the cytosol. L-ornithine carboxy-lyase (putrescine-forming) (EC 4.1.1.17), no gene assigned. KEGG R00670.
- Ornithine + Carbamoylphosphate → Phosphate + H+ + Citrulline in the cytosol. Carbamoyl-phosphate:L-ornithine carbamoyltransferase (EC 2.1.3.3), no gene assigned. KEGG R01398.
- ATP + N-Acetyl-L-glutamate ⇌ ADP + n-acetylglutamyl-phosphate in the cytosol. ATP:N-acetyl-L-glutamate 5-phosphotransferase (EC 2.7.2.8), encoded by XF_RS04285. KEGG R02649.
- NADPH + H+ + n-acetylglutamyl-phosphate → NADP + Phosphate + 2-Acetamido-5-oxopentanoate in the cytosol. N-acetyl-L-glutamate-5-semialdehyde:NADP+ 5-oxidoreductase (phosphrylating) (EC 1.2.1.38), encoded by XF_RS04290. KEGG R03443.
- H2O + 4-Guanidinobutanamide → NH3 + 4-Guanidinobutanoate in the cytosol. 4-Guanidinobutanamide amidohydrolase (EC 3.5.1.4), encoded by XF_RS10570. KEGG R03180.
- L-Arginine + H+ → CO2 + Agmatine in the cytosol. L-arginine carboxy-lyase (agmatine-forming) (EC 4.1.1.19), encoded by XF_RS00600. KEGG R00566.
- H2O + Agmatine → NH3 + N-Carbamoylputrescine in the cytosol. Agmatine iminohydrolase (EC 3.5.3.12), encoded by XF_RS10565. KEGG R01416.
- Carbamoylphosphate + N-Acetylornithine → Phosphate + H+ + N-Acetyl-L-citrulline in the cytosol. carbamoyl-phosphate:N2-acetyl-L-ornithine carbamoyltransferase (EC 2.1.3.9), encoded by XF_RS04270. KEGG R07245.